BiGGr 562_30350: Membrane Lipid Metabolism
Organism: Escherichia coli (genome 562.30350)
43 reactions and 17 genes.
The model file names no subsystems; reactions are grouped by the subsystem or pathway that their identifiers have in BiGG, VMH, KEGG or MetaCyc, so a group may be only a fragment of its pathway.

- FAD + stearoyl-CoA(4-) ⇌ FADH2(2-) + trans-2-octadecenoyl-CoA(4-) in the cytosol. Acyl-CoA dehydrogenase (octadecanoyl-CoA), encoded by FIEJCOKB_03757.
- FAD + palmitoyl-CoA(4-) ⇌ FADH2(2-) + (E)-hexadec-2-enoyl-CoA(4-) in the cytosol. Acyl-CoA dehydrogenase (hexadecanoyl-CoA), encoded by FIEJCOKB_03757.
- FAD + lauroyl-CoA(4-) ⇌ trans-dodec-2-enoyl-CoA(4-) + FADH2(2-) in the cytosol. Acyl-CoA dehydrogenase (dodecanoyl-CoA), encoded by FIEJCOKB_03757.
- (S)-3-hydroxylauroyl-CoA(4-) ⇌ trans-dodec-2-enoyl-CoA(4-) + H2O in the cytosol. 3-hydroxyacyl-CoA dehydratase (3-hydroxydodecanoyl-CoA) (EC 4.2.1.17, 4.2.1.74), encoded by FIEJCOKB_01455 or FIEJCOKB_04648.
- FAD + octanoyl-CoA(4-) ⇌ FADH2(2-) + trans-oct-2-enoyl-CoA(4-) in the cytosol. Acyl-CoA dehydrogenase (octanoyl-CoA), encoded by FIEJCOKB_03757.
- FAD + hexanoyl-CoA(4-) ⇌ FADH2(2-) + trans-hex-2-enoyl-CoA(4-) in the cytosol. Acyl-CoA dehydrogenase (hexanoyl-CoA), encoded by FIEJCOKB_03757.
- FAD + decanoyl-CoA(4-) ⇌ trans-dec-2-enoyl-CoA(4-) + FADH2(2-) in the cytosol. Acyl-CoA dehydrogenase (decanoyl-CoA), encoded by FIEJCOKB_03757.
- (S)-3-hydroxydecanoyl-CoA(4-) ⇌ trans-dec-2-enoyl-CoA(4-) + H2O in the cytosol. 3-hydroxyacyl-CoA dehydratase (3-hydroxydecanoyl-CoA) (EC 4.2.1.17, 4.2.1.74), encoded by FIEJCOKB_01455 or FIEJCOKB_04648.
- FAD + myristoyl-CoA(4-) ⇌ FADH2(2-) + trans-tetradec-2-enoyl-CoA(4-) in the cytosol. Acyl-CoA dehydrogenase (tetradecanoyl-CoA), encoded by FIEJCOKB_03757.
- crotonoyl-CoA(4-) + FADH2(2-) → FAD + butyryl-CoA(4-) in the cytosol. Acyl-CoA dehydrogenase (butanoyl-CoA), encoded by FIEJCOKB_02192.
- acetyl-CoA(4-) + butyryl-CoA(4-) ⇌ 3-oxohexanoyl-CoA(4-) + coenzyme A(4-) in the cytosol. acetyl-CoA C-acyltransferase (butanoyl-CoA) (r) (EC 2.3.1.16, 2.3.1.9), encoded by FIEJCOKB_01454 or FIEJCOKB_04649.
- 3-oxohexanoyl-CoA(4-) + hydron + NADH(2-) ⇌ (S)-3-hydroxyhexanoyl-CoA(4-) + NAD(1-) in the cytosol. 3-hydroxyacyl-CoA dehydrogenase (3-oxohexanoyl-CoA) (EC 1.1.1.211, 1.1.1.35), encoded by FIEJCOKB_04648 or FIEJCOKB_01455.
- (S)-3-hydroxyhexanoyl-CoA(4-) ⇌ H2O + trans-hex-2-enoyl-CoA(4-) in the cytosol. 3-hydroxyacyl-CoA dehydratase (3-hydroxyhexanoyl-CoA) (EC 4.2.1.17, 4.2.1.74), encoded by FIEJCOKB_01455 or FIEJCOKB_04648.
- 3-oxotetradecanoyl-CoA(4-) + hydron + NADH(2-) ⇌ (S)-3-hydroxytetradecanoyl-CoA(4-) + NAD(1-) in the cytosol. 3-hydroxyacyl-CoA dehydrogenase (3-oxotetradecanoyl-CoA) (EC 1.1.1.211, 1.1.1.35), encoded by FIEJCOKB_04648 or FIEJCOKB_01455.
- (S)-3-hydroxytetradecanoyl-CoA(4-) ⇌ H2O + trans-tetradec-2-enoyl-CoA(4-) in the cytosol. 3-hydroxyacyl-CoA dehydratase (3-hydroxytetradecanoyl-CoA) (EC 4.2.1.17, 4.2.1.74), encoded by FIEJCOKB_01455 or FIEJCOKB_04648.
- (9Z)-myristoleoyl-CoA(4-) ⇌ trans-tetradec-2-enoyl-CoA(4-) in the cytosol. 3-cis-2-trans-enoyl-CoA isomerase (EC 5.3.3.8), encoded by FIEJCOKB_04648.
- 3-oxodecanoyl-CoA(4-) + hydron + NADH(2-) ⇌ (S)-3-hydroxydecanoyl-CoA(4-) + NAD(1-) in the cytosol. 3-hydroxyacyl-CoA dehydrogenase (3-oxodecanoyl-CoA) (EC 1.1.1.211, 1.1.1.35), encoded by FIEJCOKB_04648 or FIEJCOKB_01455.
- 3-oxolauroyl-CoA(4-) + hydron + NADH(2-) ⇌ (S)-3-hydroxylauroyl-CoA(4-) + NAD(1-) in the cytosol. 3-hydroxyacyl-CoA dehydrogenase (3-oxododecanoyl-CoA) (EC 1.1.1.211, 1.1.1.35), encoded by FIEJCOKB_04648 or FIEJCOKB_01455.
- 3-oxopalmitoyl-CoA(4-) + hydron + NADH(2-) ⇌ (S)-3-hydroxypalmitoyl-CoA(4-) + NAD(1-) in the cytosol. 3-hydroxyacyl-CoA dehydrogenase (3-oxohexadecanoyl-CoA) (EC 1.1.1.211, 1.1.1.35), encoded by FIEJCOKB_01455 or FIEJCOKB_04648.
- (S)-3-hydroxypalmitoyl-CoA(4-) ⇌ H2O + (E)-hexadec-2-enoyl-CoA(4-) in the cytosol. 3-hydroxyacyl-CoA dehydratase (3-hydroxyhexadecanoyl-CoA) (EC 4.2.1.17, 4.2.1.74), encoded by FIEJCOKB_01455 or FIEJCOKB_04648.
- palmitoleoyl-CoA(4-) ⇌ (E)-hexadec-2-enoyl-CoA(4-) in the cytosol. 3-cis-2-trans-enoyl-CoA isomerase (EC 5.3.3.8), encoded by FIEJCOKB_04648.
- acetoacetyl-CoA(4-) + hydron + NADH(2-) ⇌ (S)-3-hydroxybutanoyl-CoA(4-) + NAD(1-) in the cytosol. 3-hydroxyacyl-CoA dehydrogenase (acetoacetyl-CoA) (EC 1.1.1.35), encoded by FIEJCOKB_04648 or FIEJCOKB_01455.
- (S)-3-hydroxybutanoyl-CoA(4-) ⇌ crotonoyl-CoA(4-) + H2O in the cytosol. 3-hydroxyacyl-CoA dehydratase (3-hydroxybutanoyl-CoA) (EC 4.2.1.150, 4.2.1.17, 4.2.1.55), encoded by FIEJCOKB_01455 or FIEJCOKB_04648.
- 3-oxooctanoyl-CoA(4-) + hydron + NADH(2-) ⇌ (S)-3-hydroxyoctanoyl-CoA(4-) + NAD(1-) in the cytosol. 3-hydroxyacyl-CoA dehydrogenase (3-oxooctanoyl-CoA) (EC 1.1.1.211, 1.1.1.35), encoded by FIEJCOKB_04648 or FIEJCOKB_01455.
- (S)-3-hydroxyoctanoyl-CoA(4-) ⇌ H2O + trans-oct-2-enoyl-CoA(4-) in the cytosol. 3-hydroxyacyl-CoA dehydratase (3-hydroxyoctanoyl-CoA) (EC 4.2.1.17, 4.2.1.74), encoded by FIEJCOKB_01455 or FIEJCOKB_04648.
- 3-oxooctadecanoyl-CoA(4-) + hydron + NADH(2-) ⇌ (3S)-3-hydroxyoctadecanoyl-CoA(4-) + NAD(1-) in the cytosol. 3-hydroxyacyl-CoA dehydrogenase (3-oxooctadecanoyl-CoA), peroxisomal (EC 1.1.1.35), encoded by FIEJCOKB_04648 or FIEJCOKB_01455.
- (3S)-3-hydroxyoctadecanoyl-CoA(4-) ⇌ H2O + trans-2-octadecenoyl-CoA(4-) in the cytosol. 3-hydroxyacyl-CoA dehydratase (3-hydroxyoctadecanoyl-CoA) (EC 4.2.1.134, 4.2.1.17), encoded by FIEJCOKB_01455 or FIEJCOKB_04648.
- oleoyl-CoA(4-) ⇌ trans-2-octadecenoyl-CoA(4-) in the cytosol. 3-cis-2-trans-enoyl-CoA isomerase (EC 5.3.3.8), encoded by FIEJCOKB_04648.
- Acyl carrier protein + malonyl-CoA(5-) ⇌ Malonyl-[acyl-carrier protein] + coenzyme A(4-) in the cytosol. Malonyl-CoA-ACP transacylase, encoded by FIEJCOKB_02824 and FIEJCOKB_02826.
- Acetyl-ACP + Malonyl-[acyl-carrier protein] + hydron → Acyl carrier protein + Acetoacetyl-ACP + CO2 in the cytosol. Beta-ketoacyl-ACP synthase, encoded by FIEJCOKB_01473 or FIEJCOKB_02823.
- Acyl carrier protein + acetyl-CoA(4-) ⇌ Acetyl-ACP + coenzyme A(4-) in the cytosol. Acetyl-CoA ACP transacylase, encoded by FIEJCOKB_02824 and FIEJCOKB_02827.
- acetyl-CoA(4-) + myristoyl-CoA(4-) ⇌ 3-oxopalmitoyl-CoA(4-) + coenzyme A(4-) in the cytosol. acetyl-CoA C-acyltransferase (tetradecanoyl-CoA) (r), encoded by FIEJCOKB_01454 or FIEJCOKB_04649.
- acetyl-CoA(4-) + hexanoyl-CoA(4-) ⇌ 3-oxooctanoyl-CoA(4-) + coenzyme A(4-) in the cytosol. acetyl-CoA C-acyltransferase (hexanoyl-CoA) (r) (EC 2.3.1.9), encoded by FIEJCOKB_01454 or FIEJCOKB_04649.
- acetyl-CoA(4-) + octanoyl-CoA(4-) ⇌ 3-oxodecanoyl-CoA(4-) + coenzyme A(4-) in the cytosol. acetyl-CoA C-acyltransferase (octanoyl-CoA) (r) (EC 2.3.1.16, 2.3.1.9), encoded by FIEJCOKB_01454 or FIEJCOKB_04649.
- acetyl-CoA(4-) + decanoyl-CoA(4-) ⇌ 3-oxolauroyl-CoA(4-) + coenzyme A(4-) in the cytosol. acetyl-CoA C-acyltransferase (decanoyl-CoA) (r) (EC 2.3.1.9), encoded by FIEJCOKB_04649 or FIEJCOKB_01454.
- acetyl-CoA(4-) + lauroyl-CoA(4-) ⇌ 3-oxotetradecanoyl-CoA(4-) + coenzyme A(4-) in the cytosol. acetyl-CoA C-acyltransferase (dodecanoyl-CoA) (r), encoded by FIEJCOKB_01454 or FIEJCOKB_04649.
- 2 acetyl-CoA(4-) ⇌ acetoacetyl-CoA(4-) + coenzyme A(4-) in the cytosol. acetyl-CoA C-acetyltransferase (EC 2.3.1.9), encoded by FIEJCOKB_01568 or FIEJCOKB_01454 or FIEJCOKB_04649.
- 3-oxooctadecanoyl-CoA(4-) + coenzyme A(4-) ⇌ acetyl-CoA(4-) + palmitoyl-CoA(4-) in the cytosol. acetyl-CoA acyltransferase (hexadecanoyl-CoA), (r), encoded by FIEJCOKB_01454 or FIEJCOKB_04649.
- acetyl-CoA(4-) + ATP(4-) + hydrogencarbonate → ADP(3-) + hydron + malonyl-CoA(5-) + phosphate in the cytosol. acetyl-CoA carboxylase (EC 6.4.1.2), encoded by FIEJCOKB_01480 and FIEJCOKB_00470 and FIEJCOKB_00469 and FIEJCOKB_03792.
- Malonyl-[acyl-carrier protein] + hydron → Acetyl-ACP + CO2 in the cytosol. Malonyl-ACP decarboxylase, encoded by FIEJCOKB_01473.
- Malonyl-[acyl-carrier protein] + acetyl-CoA(4-) + hydron → Acetoacetyl-ACP + CO2 + coenzyme A(4-) in the cytosol. Beta-ketoacyl-ACP synthase (2), encoded by FIEJCOKB_02827.
- acetyl-CoA(4-) + oxalate(2-) ⇌ acetate + oxalyl-CoA(5-) in the cytosol. acetyl-CoA:oxalate CoA-transferase, encoded by FIEJCOKB_01430.
- FAD + butyryl-CoA(4-) → crotonoyl-CoA(4-) + FADH2(2-) in the cytosol. Acyl-CoA dehydrogenase (butanoyl-CoA), encoded by FIEJCOKB_03757.